Path2Models BMID000000141916: Butanoate metabolism
Organism: Neisseria meningitidis serogroup A / serotype 4A (strain Z2491)
10 reactions and 16 genes.
The model assigns no subsystems; reactions are grouped by the KEGG pathway of their KEGG reaction, so a group may be only a fragment of its pathway. Arrows are two-way because the pipeline did not curate directions.

reaction | equation | compartment | EC | gene rule | PMID
Succinate-semialdehyde:NAD+ oxidoreductase | 2 H(+) + NADH(2-) + succinate(2-) <=> 4-oxobutanoate + H2O + NAD(+) | intracellular | 1.2.1.16, 1.2.1.24 | NMA1696 | -
(R,R)-Butane-2,3-diol:NAD+ oxidoreductase | H(+) + NADH(2-) + (R)-acetoin <=> (R,R)-butane-2,3-diol + NAD(+) | intracellular | 1.1.1.4 | NMA0808 or MetaCyc_GI3Q_750_MONOMER | -
(R)-Acetoin:NAD+ oxidoreductase | H(+) + NADH(2-) + butane-2,3-dione <=> (R)-acetoin + NAD(+) | intracellular | 1.1.1.303, 1.1.1.4, 1.1.1.5 | NMA0808 | -
Succinate-semialdehyde:NADP+ oxidoreductase | 2 H(+) + succinate(2-) + NADPH <=> 4-oxobutanoate + H2O + NADP(+) | intracellular | 1.2.1.16, 1.2.1.79 | NMA1696 | -
R03545 | H(+) + butanal + NADPH <=> butan-1-ol + NADP(+) | intracellular | 1.1.1.- | - | -
butanal:NADP+ oxidoreductase (CoA-acylating) | H(+) + butanoyl-CoA + NADPH <=> butanal + CoA + NADP(+) | intracellular | 1.2.1.10, 1.2.1.57 | - | -
Succinate:ubiquinone oxidoreductase | succinate(2-) + Ubiquinone <=> Ubiquinol + fumarate(2-) | intracellular | 1.3.5.1 | NMA1143 or NMA1144 or NMA1145 or NMA1146 | -
pyruvate:pyruvate acetaldehydetransferase (decarboxylating) | H(+) + 2 pyruvate <=> CO(2) + 2-acetyllactate | intracellular | 2.2.1.6, 4.1.3.18 | NMA1765 or NMA1766 or MetaCyc_GI3Q_1609_MONOMER or MetaCyc_GI3Q_1610_MONOMER | -
pyruvate:ferredoxin 2-oxidoreductase (CoA-acetylating) | H(+) + CO(2) + reduced ferredoxin + acetyl-CoA(4-) <=> CoA + oxidized ferredoxin + pyruvate | intracellular | 1.2.7.-, 1.2.7.1 | NMA1142 or NMA1151 or NMA1554 or NMA1555 or NMA1556 | -
Acetyl-CoA:formate C-acetyltransferase | CoA + pyruvate <=> acetyl-CoA(4-) + formate | intracellular | 1.97.1.4, 2.3.1.54 | NMA1142 or NMA1151 or NMA1554 or NMA1555 or NMA1556 | -